Methane metabolism in an organism or community that the file does not name
Subsystem of S24_minglc_871_04-11-2021 (andreas-wagner-uzh/community-assembly-2022), a genome-scale metabolic model of an organism or community that the file does not name. It holds 4 reactions.
The model file names no subsystems; reactions are grouped by the subsystem or pathway that their identifiers have in BiGG, VMH, KEGG or MetaCyc, so a group may be only a fragment of its pathway.

1. methanol:NAD+ oxidoreductase (R00605)
   NAD + meoh ⇌ NADH + Formaldehyde + H+  (cytosol)

2. Formate:NADP+ oxidoreductase (R00134)
   NADPH + CO2 + H+ → NADP + for  (cytosol)

3. sulfopyruvate carboxy-lyase (R05774)
   3-Sulfopyruvate ⇌ CO2 + Sulfoacetaldehyde  (cytosol)

4. (R)-2-phospho-3-sulfolactate phosphohydrolase (R05789)
   H2O + (2R)-Phosphosulfolactate ⇌ Phosphate + (2R)-3-Sulfolactate  (cytosol)